Terpenoid backbone biosynthesis in Campylobacter jejuni subsp. jejuni
Subsystem of 32022.895 (emmamglass/PATHGENN), a genome-scale metabolic model of Campylobacter jejuni subsp. jejuni. It holds 11 reactions and 9 genes.
The model file names no subsystems; reactions are grouped by the subsystem or pathway that their identifiers have in BiGG, VMH, KEGG or MetaCyc, so a group may be only a fragment of its pathway.
Gene identifiers with a prefix, such as cje:Cj1104, appear to be sequence matches in KEGG and can belong to other species.

1. Cdp-Me Kinase, EC 2.7.1.148
   4--cytidine5-diphospho-2-C-methyl-D-erythritol + ATP <=> 2-phospho-4--cytidine5-diphospho-2-C-methyl-D-erythritol + ADP + H+  (cytosol)
   Genes: cje:Cj1104

2. (E)-4-hydroxy-3-methylbut-2-en-1-yl-diphosphate:oxidized ferredoxin, EC 1.17.7.1
   2-C-methyl-D-erythritol2-4-cyclodiphosphate + 2 H+ + 2 Reducedferredoxin <=> H2O + 1-Hydroxy-2-methyl-2-butenyl 4-diphosphate + 2 Oxidizedferredoxin  (cytosol)
   Genes: cjj:CJJ81176_0709

3. (E)-4-hydroxy-3-methylbut-2-en-1-yl diphosphate reductase, EC 1.17.1.2
   1-Hydroxy-2-methyl-2-butenyl 4-diphosphate + NADH + H+ => DMAPP + H2O + NAD  (cytosol)
   Genes: thep:DYI95_005535 or cjj:CJJ81176_0903

4. (2E,6E)-farnesyl diphosphate synthetase, EC 2.5.1.1
   Isopentenyldiphosphate + DMAPP => PPi + H+ + Geranyldiphosphate  (cytosol)
   Genes: cjy:QZ67_01773

5. (2E,6E)-farnesyl diphosphate synthase, EC 2.5.1.10
   Geranyldiphosphate + Isopentenyldiphosphate => PPi + H+ + Farnesyldiphosphate  (cytosol)
   Genes: cjy:QZ67_01773

6. (2E,6E)-Farnesyl-Diphosphate:Isopentenyl-Diphosphate Farnesyltranstransferase (Adding 5 Isopentenyl Units), EC 2.5.1.90
   5 Isopentenyldiphosphate + Farnesyldiphosphate => Farnesylfarnesylgeraniol + 5 PPi + 5 H+  (cytosol)
   Genes: cje:Cj0541

7. Trans,Trans-Farnesyl-Diphosphate:Isopentenyl-Diphosphate Farnesyltranstransferase, EC 2.5.1.29
   Isopentenyldiphosphate + Farnesyldiphosphate => Geranylgeranyl diphosphate + PPi + H+  (cytosol)
   Genes: cjy:QZ67_01773

8. (E)-4-hydroxy-3-methylbut-2-en-1-yl diphosphate reductase, EC 1.17.1.2
   NADPH + H+ + 1-Hydroxy-2-methyl-2-butenyl 4-diphosphate => H2O + NADP + Isopentenyldiphosphate  (cytosol)
   Genes: thep:DYI95_005535 or cjj:CJJ81176_0903

9. Di-Trans,Poly-Cis-Decaprenyl-Diphosphate:Isopentenyl-Diphosphate, EC 2.5.1.31
   trans,trans,cis-Geranylgeranyl diphosphate + 7 Isopentenyldiphosphate => 7 PPi + 7 H+ + Bactoprenyl diphosphate  (cytosol)
   Genes: cjej:N564_00801

10. 2-C-methyl-D-erythritol 2,4-cyclodiphosphate synthase, EC 4.6.1.12
   CMP + 2-C-methyl-D-erythritol2-4-cyclodiphosphate => 2-phospho-4--cytidine5-diphospho-2-C-methyl-D-erythritol  (cytosol)
   Genes: cjj:CJJ81176_1594

11. 1-Deoxy-D-xylulose-5-phosphate isomeroreductase, EC 1.1.1.267
   2-C-methyl-D-erythritol4-phosphate + NADP <=> NADPH + H+ + 1-deoxy-D-xylulose5-phosphate  (cytosol)
   Genes: cje:Cj1346c